Alanine, aspartate and glutamate metabolism in an organism or community that the file does not name
Subsystem of Model Exported from COBRA Toolbox (mfondi/CDKL5_recombinant_production), a genome-scale metabolic model of an organism or community that the file does not name. It holds 19 reactions and 23 genes.
The model file names no subsystems; reactions are grouped by the subsystem or pathway that their identifiers have in BiGG, VMH, KEGG or MetaCyc, so a group may be only a fragment of its pathway.

1. L-1-Pyrroline-5-carboxylate:NAD+ oxidoreductase, EC 1.5.1.12
   2 H2O + NAD + 1-Pyrroline-5-carboxylate <-> NADH + L-Glutamate + H+  (cytosol)
   Genes: COBRAProtein150 [PSHA_RS11170]

2. L-Glutamate:ammonia ligase (ADP-forming), EC 6.3.1.2
   ATP + NH3 + L-Glutamate -> ADP + Phosphate + L-Glutamine + H+  (cytosol)
   Genes: COBRAProtein237 [PSHA_RS00845]

3. L-Glutamine amidohydrolase, EC 3.5.1.38
   H2O + L-Glutamine -> NH3 + L-Glutamate  (cytosol)
   Genes: COBRAProtein143 [PSHA_RS11515]

4. L-Glutamate 1-carboxy-lyase, EC 4.1.1.19
   L-Glutamate + H+ -> CO2 + GABA  (cytosol)
   Genes: COBRAProtein333 [PSHA_RS11310]

5. L-Glutamate:NAD+ oxidoreductase (deaminating), EC 1.4.1.2
   H2O + NAD + L-Glutamate <-> NADH + NH3 + 2-Oxoglutarate + H+  (cytosol)
   Genes: COBRAProtein351 [PSHA_RS08185]

6. L-Aspartate:2-oxoglutarate aminotransferase, EC 2.6.1.1
   2-Oxoglutarate + L-Aspartate <-> L-Glutamate + Oxaloacetate  (cytosol)
   Genes: COBRAProtein378 [PSHA_RS06515] or COBRAProtein379 [PSHA_RS04660] or COBRAProtein380 [PSHA_RS00305]

7. L-Glutamine:D-fructose-6-phosphate aminotransferase (hexose, EC 2.6.1.16
   L-Glutamine + D-fructose-6-phosphate <-> L-Glutamate + D-Glucosamine phosphate  (cytosol)
   Genes: COBRAProtein372 [PSHA_RS14700]

8. L-Glutamate:NADP+ oxidoreductase (transaminating), EC 1.4.1.13
   NADP + 2 L-Glutamate <-> NADPH + 2-Oxoglutarate + L-Glutamine + H+  (cytosol)
   Genes: COBRAProtein507 [PSHA_RS15475] and COBRAProtein508 [PSHA_RS15480]

9. L-Glutamate:NADP+ oxidoreductase (deaminating), EC 1.4.1.4
   H2O + NADP + L-Glutamate <-> NADPH + NH3 + 2-Oxoglutarate + H+  (cytosol)
   Genes: COBRAProtein574 [PSHA_RS06845]

10. L-aspartate:L-glutamine amido-ligase (AMP-forming), EC 6.3.5.4
   H2O + ATP + L-Aspartate + L-Glutamine -> PPi + AMP + L-Glutamate + L-Asparagine  (cytosol)
   Genes: COBRAProtein425 [PSHA_RS07090]

11. L-Asparagine amidohydrolase, EC 3.5.1.1
   H2O + L-Asparagine -> NH3 + L-Aspartate  (cytosol)
   Genes: COBRAProtein698 [PSHA_RS06925]

12. L-Aspartic acid:oxygen oxidoreductase (deaminating), EC 1.4.3.2
   H2O + O2 + L-Aspartate -> NH3 + H2O2 + Oxaloacetate  (cytosol)
   Genes: COBRAProtein322 [PSHA_RS03540]

13. L-Citrulline:L-aspartate ligase (AMP-forming), EC 6.3.4.5
   ATP + L-Aspartate + Citrulline <-> PPi + AMP + L-Argininosuccinate  (cytosol)
   Genes: COBRAProtein441 [PSHA_RS11285]

14. N-(L-Argininosuccinate) arginie-lyase, EC 4.3.2.1
   L-Argininosuccinate <-> L-Arginine + Fumarate  (cytosol)
   Genes: COBRAProtein10 [PSHA_RS11280]

15. L-Aspartate:ammonia ligase (AMP-forming), EC 6.3.1.1, 6.3.5.4
   ATP + NH3 + L-Aspartate -> PPi + AMP + L-Asparagine  (cytosol)
   Genes: COBRAProtein522 [PSHA_RS13730]

16. L-Aspartate 4-carboxy-lyase, EC 4.1.1.12
   L-Aspartate + H+ <-> CO2 + L-Alanine  (cytosol)
   Genes: COBRAProtein672 [GapFill]

17. L-Alanine:NAD+ oxidoreductase (deaminating), EC 1.4.1.1
   H2O + NAD + L-Alanine <-> NADH + NH3 + Pyruvate + H+  (cytosol)
   Genes: COBRAProtein283 [PSHA_RS08425]

18. Succinate-semialdehyde:NADP+ oxidoreductase, EC 1.2.1.16, 1.2.1.79
   H2O + NADP + 4-Oxobutanoate <-> NADPH + Succinate + 2 H+  (cytosol)
   Genes: COBRAProtein274 [PSHA_RS13110] or COBRAProtein275 [PSHA_RS07795] or COBRAProtein276 [PSHA_RS11830]

19. Succinate-semialdehyde:NAD+ oxidoreductase, EC 1.2.1.24
   H2O + NAD + 4-Oxobutanoate <-> NADH + Succinate + 2 H+  (cytosol)
   Genes: COBRAProtein275 [PSHA_RS07795] or COBRAProtein276 [PSHA_RS11830]

Genes: COBRAProtein10, COBRAProtein143, COBRAProtein150, COBRAProtein237, COBRAProtein274, COBRAProtein275, COBRAProtein276, COBRAProtein283, COBRAProtein322, COBRAProtein333, COBRAProtein351, COBRAProtein372, COBRAProtein378, COBRAProtein379, COBRAProtein380, COBRAProtein425, COBRAProtein441, COBRAProtein507, COBRAProtein508, COBRAProtein522, COBRAProtein574, COBRAProtein698, COBRAProtein672